One subsystem of blankName (saracardoso/Metabolic_Models), a genome-scale metabolic model of Homo sapiens: 169 reactions and 205 genes.

- H+ + leukotriene C4 → 5-L-gamma-glutamyl + LTD4 in the extracellular. MAR01084 (EC 2.3.2.2), encoded by GGT5 or GGT1 or GGTLC2 or GGT7 or GGT2P or GGTLC1 or GGT6. PMID 6122208.
- H2O + LTD4 → glycine + leukotriene E4 in the extracellular. MAR01085 (EC 3.4.13.19), encoded by DPEP1 or DPEP3 or DPEP2. PMID 3563417, 6293969.
- CoA + H+ + N-acetyl-LTE4 ⇌ acetyl-CoA + leukotriene E4 in the cytosol. MAR01088 (EC 2.3.1.-), encoded by ZDHHC6 or HHAT or LPCAT2 or NAT14 or SH3GLB1 or ZDHHC8 or PNPLA3 or NAA10 or PORCN or ZDHHC15 or PLA2G15 or ZDHHC2 or YKT6 or NAT9 or NAA40 or LPCAT3 or NAA50 or NAA60 or LPGAT1 or MBOAT7 or PLAAT2 or NAT10 or ZDHHC4 or ESCO1 or MBOAT2 or NAT8 or LIPT1 or LPCAT1 or ZDHHC7 or ZDHHC5 or ZDHHC1 or ZDHHC12 or ZDHHC3 or ZDHHC19 or NAT16 or ZDHHC16 or ESCO2 or MBOAT1 or LCLAT1 or NAA20 or ZDHHC24 or ZDHHC14 or ZDHHC21 or LPCAT4 or ZDHHC13 or ZDHHC22 or MBOAT4 or ZDHHC20 or DGAT2L6 or ZDHHC23 or SATL1 or ZDHHC17 or ZDHHC9 or ZDHHC11 or GLYATL3 or ZDHHC18 or ZDHHC11B or NAA80. PMID 9870464, 9755286, 10833489, 9526099.
- H+ + leukotriene E4 → 11-trans-LTE4 in the cytosol. MAR01087, no gene assigned.
- CoA + H+ + N-acetyl-LTE4 ⇌ acetyl-CoA + leukotriene E4 in the nucleus. MAR01091 (EC 2.3.1.-), encoded by ZDHHC6 or HHAT or LPCAT2 or NAT14 or SH3GLB1 or ZDHHC8 or PNPLA3 or NAA10 or PORCN or ZDHHC15 or PLA2G15 or ZDHHC2 or YKT6 or NAT9 or NAA40 or LPCAT3 or NAA50 or NAA60 or LPGAT1 or MBOAT7 or PLAAT2 or NAT10 or ZDHHC4 or ESCO1 or MBOAT2 or NAT8 or LIPT1 or LPCAT1 or ZDHHC7 or ZDHHC5 or ZDHHC1 or ZDHHC12 or ZDHHC3 or ZDHHC19 or NAT16 or ZDHHC16 or ESCO2 or MBOAT1 or LCLAT1 or NAA20 or ZDHHC24 or ZDHHC14 or ZDHHC21 or LPCAT4 or ZDHHC13 or ZDHHC22 or MBOAT4 or ZDHHC20 or DGAT2L6 or ZDHHC23 or SATL1 or ZDHHC17 or ZDHHC9 or ZDHHC11 or GLYATL3 or ZDHHC18 or ZDHHC11B or NAA80. PMID 9870464, 9755286, 10833489, 9526099.
- 5,6-epoxytetraene + H2O + NADP+ → H+ + leukotriene A4 + NADPH + O2 in the cytosol. MAR01093 (EC 1.13.11.31, 1.13.11.34), encoded by ALOX5 or ALOX12. PMID 10224163, 9870464, 11323741. Closed in the default model.
- H2O + leukotriene A4 → leukotriene B4 in the cytosol. MAR01080 (EC 3.3.2.6, 3.4.11.6), encoded by LTA4H or RNPEP. PMID 6490615, 2995393.
- leukotriene B4 + NAD+ → 12-keto-LTB4 + H+ + NADH in the cytosol. MAR01100 (EC 1.1.1.184), encoded by DHRS4 or CBR1 or CBR3. PMID 9862787, 11368003, 9799565.
- 12-keto-LTB4 + H+ + NADPH + O2 → 12-oxo-20-hydroxy-LTB4 + H2O + NADP+ in the cytosol. MAR01107 (EC 1.14.13.30), encoded by CYP4F11 or CYP4F22 or CYP4F2 or CYP4F8 or CYP4F3. PMID 9799565, 9862787, 11368003.
- 12-oxo-20-hydroxy-LTB4 + H+ + NADPH + O2 → 12-oxo-20-dihydroxy-LTB4 + H2O + NADP+ in the cytosol. MAR01109 (EC 1.14.13.30), encoded by CYP4F11 or CYP4F22 or CYP4F2 or CYP4F8 or CYP4F3. PMID 9799565, 9862787, 11368003.
- 12-oxo-20-dihydroxy-LTB4 + H+ + NADPH + O2 → 12-oxo-20-trihydroxy-LTB4 + H2O + NADP+ in the cytosol. MAR01111 (EC 1.14.13.30), encoded by CYP4F11 or CYP4F22 or CYP4F2 or CYP4F8 or CYP4F3. PMID 9799565, 9862787, 11368003.
- 12-oxo-20-carboxy-LTB4 + H+ + H2O ⇌ 12-oxo-20-trihydroxy-LTB4 in the cytosol. MAR01114, no gene assigned. PMID 9799565, 9862787, 11368003.
- 12,20-dioxo-LTB4 + H2O ⇌ 12-oxo-20-dihydroxy-LTB4 in the cytosol. MAR01113, no gene assigned. PMID 9799565, 9862787, 11368003.
- 12-keto-LTB4 + GSH ⇌ 12-oxo-c-LTB3 in the cytosol. MAR01119 (EC 2.5.1.18), encoded by MGST1 or GSTO2 or GSTP1 or MGST2 or GSTT2 or GSTZ1 or GSTT2B or GSTM1 or GSTM5 or GSTM3 or MGST3 or PTGES or GSTO1 or HPGDS or GSTM4 or GSTA4 or GSTA3 or GSTA5 or GSTK1 or GSTM2 or GSTA1 or GSTA2. PMID 8244977.
- 10,11-dihydro-12R-hydroxy-LTC4 + NADP+ ⇌ 12-oxo-c-LTB3 + H+ + NADPH in the cytosol. MAR01123 (EC 1.1.1.184), encoded by DHRS4 or CBR1 or CBR3. PMID 8244977.
- 12-keto-LTB4 + H+ + NADH → 10,11-dihydro-12-oxo-LTB4 + NAD+ in the cytosol. MAR01228 (EC 1.3.1.-), encoded by PTGR1 or HSD17B12 or TECRL. PMID 9862787, 8244977. Closed in the default model.
- 10,11-dihydro-12-oxo-LTB4 + H+ + NADPH → 10,11-dihydro-LTB4 + NADP+ in the cytosol. MAR01231 (EC 1.1.1.184), encoded by DHRS4 or CBR1 or CBR3. PMID 9862787, 8244977.
- 10,11-dihydro-LTB4 + H+ + NADPH + O2 → 20-OH-10,11-dihydro-LTB4 + H2O + NADP+ in the cytosol. MAR01234 (EC 1.14.13.30), encoded by CYP4F11 or CYP4F22 or CYP4F2 or CYP4F8 or CYP4F3. PMID 9862787, 8244977.
- 20-OH-10,11-dihydro-LTB4 + H+ + NADPH + O2 → 10,11-dihydro-20-dihydroxy-LTB4 + H2O + NADP+ in the cytosol. MAR01236 (EC 1.14.13.30), encoded by CYP4F11 or CYP4F22 or CYP4F2 or CYP4F8 or CYP4F3. PMID 9862787, 8244977.
- 10,11-dihydro-20-dihydroxy-LTB4 + H+ + NADPH + O2 → 10,11-dihydro-20-trihydroxy-LTB4 + H2O + NADP+ in the cytosol. MAR01238 (EC 1.14.13.30), encoded by CYP4F11 or CYP4F22 or CYP4F2 or CYP4F8 or CYP4F3. PMID 9862787, 8244977.
- 10,11-dihydro-20-trihydroxy-LTB4 ⇌ 20-COOH-10,11-dihydro-LTB4 + H+ + H2O in the cytosol. MAR01241, no gene assigned.
- 20-COOH-10,11-dihydro-LTB4 + NADP+ → 20-COOH-LTB4 + H+ + NADPH in the cytosol. MAR01244 (EC 1.1.1.184), encoded by DHRS4 or CBR1 or CBR3. PMID 9862787, 8847485.
- 20-COOH-LTB4 + 2 H+ + NADH ⇌ 20-oxo-LTB4 + H2O + NAD+ in the cytosol. MAR01132 (EC 1.2.1.3), encoded by ALDH3A2 or ALDH2 or ALDH1B1 or ALDH9A1 or ALDH7A1. PMID 9799565, 9862787, 11368003.
- 20-OH-LTB4 + NAD+ ⇌ 20-oxo-LTB4 + H+ + NADH in the cytosol. MAR01129 (EC 1.1.1.1), encoded by ADHFE1 or ADH6 or ADH1A or ADH7 or ADH1B or ADH5 or ADH4 or ADH1C. PMID 9862787, 11368003, 9799565.
- 20-COOH-LTB4 + ATP + CoA → 20-CoA-20-oxo-LTB4 + AMP + PPi in the cytosol. MAR01248 (EC 6.2.1.3), encoded by ACSL4 or ACSBG1 or ACSL3 or ACSBG2 or SLC27A2 or ACSL1 or ACSL6 or ACSL5 or MEIKIN. PMID 9784915. Closed in the default model.
- 10,11-dihydro-LTB4-CoA + AMP + PPi ⇌ 10,11-dihydro-LTB4 + ATP + CoA in the cytosol. MAR01263 (EC 6.2.1.3), encoded by ACSL4 or ACSBG1 or ACSL3 or ACSBG2 or SLC27A2 or ACSL1 or ACSL6 or ACSL5 or MEIKIN. PMID 9784915.
- 10,11-dihydro-12-epi-LTB4 + NADP+ ⇌ 10,11-dihydro-12-oxo-LTB4 + H+ + NADPH in the cytosol. MAR01280 (EC 1.1.1.184), encoded by DHRS4 or CBR1 or CBR3.
- H+ + leukotriene B4 + NADPH + O2 → 20-OH-LTB4 + H2O + NADP+ in the cytosol. MAR01126 (EC 1.14.13.30), encoded by CYP4F11 or CYP4F22 or CYP4F2 or CYP4F8 or CYP4F3. Closed in the default model.
- 20-OH-LTB4 + H+ + NADPH + O2 → 20-dihydroxy-LTB4 + H2O + NADP+ in the cytosol. MAR01137 (EC 1.14.13.30), encoded by CYP4F11 or CYP4F22 or CYP4F2 or CYP4F8 or CYP4F3. PMID 9799565, 9862787, 11368003.
- 20-dihydroxy-LTB4 + H+ + NADPH + O2 → 20-trihydroxy-LTB4 + H2O + NADP+ in the cytosol. MAR01139 (EC 1.14.13.30), encoded by CYP4F11 or CYP4F22 or CYP4F2 or CYP4F8 or CYP4F3. PMID 9799565, 9862787, 11368003.
- GSH + leukotriene A4 → leukotriene C4 in the cytosol. MAR01081 (EC 4.4.1.20), encoded by LTC4S. PMID 8052639, 7937884.
- H2O + leukotriene C4 → glutamate + LTD4 in the cytosol. MAR04796 (EC 2.3.2.2), encoded by GGT5 or GGT1 or GGTLC2 or GGT7 or GGT2P or GGT6 or GGTLC3. PMID 1968061.
- H2O + leukotriene A4 → 12-epi-LTB4 in the cytosol. MAR01092, no gene assigned.
- H+ + leukotriene A4 + NADPH + O2 → 5,6-epoxytetraene + H2O + NADP+ in the nucleus. MAR01096 (EC 1.13.11.31, 1.13.11.34), encoded by ALOX5 or ALOX12. PMID 10224163, 9870464, 11323741.
- 13,14-dihydro-15-oxo-lipoxin A4 + NADP+ ⇌ 15-oxo-lipoxin A4 + H+ + NADPH in the cytosol. MAR01098 (EC 1.1.1.-), encoded by HSD17B14 or HSD3B7 or DHRS2 or HTATIP2 or RDH10 or MDH1B or RDH12 or CBR4 or CTBP1 or RDH13 or BDH2 or HSD11B1L or SDR9C7 or SDR16C5 or HSD11B2 or SDR42E2 or SDR42E1 or WWOX or AKR1C1 or ADH5 or AKR1B10 or HSD17B11 or AKR1C4 or HSD17B8 or AKR1B15 or RDH14. PMID 10837478.
- 15-oxo-lipoxin A4 + H+ + NADH ⇌ lipoxin A4 + NAD+ in the cytosol. MAR01097 (EC 1.1.1.141), encoded by HPGD.
- 13,14-dihydro-15-oxo-lipoxin A4 + H+ + NADPH ⇌ 13,14-dihydro-lipoxin A4 + NADP+ in the cytosol. MAR01099 (EC 1.1.1.141), encoded by HPGD.
- leukotriene B4 + NAD+ → 12-keto-LTB4 + H+ + NADH in the mitochondria. MAR01101 (EC 1.1.1.184), encoded by DHRS4 or CBR1 or CBR3. PMID 9862787, 11368003, 9799565.
- 12-keto-LTB4 + GSH ⇌ 12-oxo-c-LTB3 in the mitochondria. MAR01120 (EC 2.5.1.18), encoded by MGST1 or GSTO2 or GSTP1 or MGST2 or GSTT2 or GSTZ1 or GSTT2B or GSTM1 or GSTM5 or GSTM3 or MGST3 or PTGES or GSTO1 or HPGDS or GSTM4 or GSTA4 or GSTA3 or GSTA5 or GSTK1 or GSTM2 or GSTA1 or GSTA2. PMID 8244977.
- 10,11-dihydro-12R-hydroxy-LTC4 + NADP+ ⇌ 12-oxo-c-LTB3 + H+ + NADPH in the mitochondria. MAR01124 (EC 1.1.1.184), encoded by DHRS4 or CBR1 or CBR3. PMID 8244977.
- 12-keto-LTB4 + H+ + NADH → 10,11-dihydro-12-oxo-LTB4 + NAD+ in the mitochondria. MAR01229 (EC 1.3.1.-), encoded by PTGR1 or HSD17B12 or TECRL. PMID 9862787, 8244977.
- 10,11-dihydro-12-oxo-LTB4 + H+ + NADPH → 10,11-dihydro-LTB4 + NADP+ in the mitochondria. MAR01232 (EC 1.1.1.184), encoded by DHRS4 or CBR1 or CBR3. PMID 9862787, 8244977.
- 10,11-dihydro-LTB4-CoA + AMP + PPi ⇌ 10,11-dihydro-LTB4 + ATP + CoA in the mitochondria. MAR01264 (EC 6.2.1.3), encoded by ACSL4 or ACSBG1 or ACSL3 or ACSBG2 or SLC27A2 or ACSL1 or ACSL6 or ACSL5 or MEIKIN. PMID 9784915.
- 10,11-dihydro-12-epi-LTB4 + NADP+ ⇌ 10,11-dihydro-12-oxo-LTB4 + H+ + NADPH in the mitochondria. MAR01281 (EC 1.1.1.184), encoded by DHRS4 or CBR1 or CBR3.
- leukotriene B4 + NADP+ → 12-keto-LTB4 + H+ + NADPH in the mitochondria. MAR01102 (EC 1.1.1.184), encoded by DHRS4 or CBR1 or CBR3. PMID 7929234, 1326548.
- leukotriene B4 + NAD+ → 12-keto-LTB4 + H+ + NADH in the endoplasmic reticulum. MAR01103 (EC 1.1.1.184), encoded by DHRS4 or CBR1 or CBR3. PMID 9862787, 11368003, 9799565.
- 12-keto-LTB4 + H+ + NADPH + O2 → 12-oxo-20-hydroxy-LTB4 + H2O + NADP+ in the endoplasmic reticulum. MAR01108 (EC 1.14.13.30), encoded by CYP4F11 or CYP4F22 or CYP4F2 or CYP4F8 or CYP4F3. PMID 9799565, 9862787, 11368003.
- 12-oxo-20-hydroxy-LTB4 + H+ + NADPH + O2 → 12-oxo-20-dihydroxy-LTB4 + H2O + NADP+ in the endoplasmic reticulum. MAR01110 (EC 1.14.13.30), encoded by CYP4F11 or CYP4F22 or CYP4F2 or CYP4F8 or CYP4F3. PMID 9799565, 9862787, 11368003.
- 12-oxo-20-dihydroxy-LTB4 + H+ + NADPH + O2 → 12-oxo-20-trihydroxy-LTB4 + H2O + NADP+ in the endoplasmic reticulum. MAR01112 (EC 1.14.13.30), encoded by CYP4F11 or CYP4F22 or CYP4F2 or CYP4F8 or CYP4F3. PMID 9799565, 9862787, 11368003.
- 12-oxo-20-carboxy-LTB4 + H+ + H2O ⇌ 12-oxo-20-trihydroxy-LTB4 in the endoplasmic reticulum. MAR01115, no gene assigned. PMID 9799565, 9862787, 11368003.
- 12-keto-LTB4 + GSH ⇌ 12-oxo-c-LTB3 in the endoplasmic reticulum. MAR01121 (EC 2.5.1.18), encoded by MGST1 or GSTO2 or GSTP1 or MGST2 or GSTT2 or GSTZ1 or GSTT2B or GSTM1 or GSTM5 or GSTM3 or MGST3 or PTGES or GSTO1 or HPGDS or GSTM4 or GSTA4 or GSTA3 or GSTA5 or GSTK1 or GSTM2 or GSTA1 or GSTA2. PMID 8244977.
- leukotriene B4 + NADP+ → 12-keto-LTB4 + H+ + NADPH in the peroxisome. MAR01105 (EC 1.1.1.184), encoded by DHRS4 or CBR1 or CBR3. PMID 7929234, 1326548.
- 12-keto-LTB4 + GSH ⇌ 12-oxo-c-LTB3 in the peroxisome. MAR01122 (EC 2.5.1.18), encoded by MGST1 or GSTO2 or GSTP1 or MGST2 or GSTT2 or GSTZ1 or GSTT2B or GSTM1 or GSTM5 or GSTM3 or MGST3 or PTGES or GSTO1 or HPGDS or GSTM4 or GSTA4 or GSTA3 or GSTA5 or GSTK1 or GSTM2 or GSTA1 or GSTA2. PMID 8244977.
- 10,11-dihydro-12R-hydroxy-LTC4 + NADP+ ⇌ 12-oxo-c-LTB3 + H+ + NADPH in the peroxisome. MAR01125 (EC 1.1.1.184), encoded by DHRS4 or CBR1 or CBR3. PMID 8244977.
- 12-keto-LTB4 + H+ + NADH → 10,11-dihydro-12-oxo-LTB4 + NAD+ in the peroxisome. MAR01230 (EC 1.3.1.-), encoded by PTGR1 or HSD17B12 or TECRL. PMID 9862787, 8244977.
- 10,11-dihydro-12-oxo-LTB4 + H+ + NADPH → 10,11-dihydro-LTB4 + NADP+ in the peroxisome. MAR01233 (EC 1.1.1.184), encoded by DHRS4 or CBR1 or CBR3. PMID 9862787, 8244977.
- 10,11-dihydro-LTB4-CoA + AMP + PPi ⇌ 10,11-dihydro-LTB4 + ATP + CoA in the peroxisome. MAR01266 (EC 6.2.1.3), encoded by ACSL4 or ACSBG1 or ACSL3 or ACSBG2 or SLC27A2 or ACSL1 or ACSL6 or ACSL5 or MEIKIN. PMID 9784915.
- 10,11-dihydro-12-epi-LTB4 + NADP+ ⇌ 10,11-dihydro-12-oxo-LTB4 + H+ + NADPH in the peroxisome. MAR01282 (EC 1.1.1.184), encoded by DHRS4 or CBR1 or CBR3.
- leukotriene B4 + NAD+ → 12-keto-LTB4 + H+ + NADH in the peroxisome. MAR01106 (EC 1.1.1.184), encoded by DHRS4 or CBR1 or CBR3. PMID 9862787, 11368003, 9799565.
- 12-oxo-10,11-dihydro-20-COOH-LTB4 + NADP+ ⇌ 12-oxo-20-carboxy-LTB4 + H+ + NADPH in the cytosol. MAR01116 (EC 1.1.1.184), encoded by DHRS4 or CBR1 or CBR3. PMID 8244977, 9862787.
- 12-oxo-10,11-dihydro-20-COOH-LTB4 + NADP+ ⇌ 12-oxo-20-carboxy-LTB4 + H+ + NADPH in the endoplasmic reticulum. MAR01117 (EC 1.1.1.184), encoded by DHRS4 or CBR1 or CBR3. PMID 8244977, 9862787.
- H+ + leukotriene B4 + NADPH + O2 → 20-OH-LTB4 + H2O + NADP+ in the mitochondria. MAR01127 (EC 1.14.13.30), encoded by CYP4F11 or CYP4F22 or CYP4F2 or CYP4F8 or CYP4F3. Closed in the default model.
- 20-OH-LTB4 + NAD+ → 20-oxo-LTB4 + H+ + NADH in the mitochondria. MAR01130 (EC 1.1.1.1), encoded by ADHFE1 or ADH6 or ADH1A or ADH7 or ADH1B or ADH5 or ADH4 or ADH1C. PMID 9862787, 11368003, 9799565. Closed in the default model.
- H+ + leukotriene B4 + NADPH + O2 → 20-OH-LTB4 + H2O + NADP+ in the endoplasmic reticulum. MAR01128 (EC 1.14.13.30), encoded by CYP4F11 or CYP4F22 or CYP4F2 or CYP4F8 or CYP4F3. Closed in the default model.
- 20-OH-LTB4 + NAD+ → 20-oxo-LTB4 + H+ + NADH in the endoplasmic reticulum. MAR01131 (EC 1.1.1.1), encoded by ADHFE1 or ADH6 or ADH1A or ADH7 or ADH1B or ADH5 or ADH4 or ADH1C. PMID 9862787, 11368003, 9799565. Closed in the default model.
- 20-OH-LTB4 + H+ + NADPH + O2 → 20-dihydroxy-LTB4 + H2O + NADP+ in the endoplasmic reticulum. MAR01138 (EC 1.14.13.30), encoded by CYP4F11 or CYP4F22 or CYP4F2 or CYP4F8 or CYP4F3. PMID 9799565, 9862787, 11368003. Closed in the default model.
- 20-dihydroxy-LTB4 → 20-oxo-LTB4 + H2O in the endoplasmic reticulum. MAR01136, no gene assigned. PMID 9799565, 9862787, 11368003. Closed in the default model.
- 20-dihydroxy-LTB4 + H+ + NADPH + O2 → 20-trihydroxy-LTB4 + H2O + NADP+ in the endoplasmic reticulum. MAR01140 (EC 1.14.13.30), encoded by CYP4F11 or CYP4F22 or CYP4F2 or CYP4F8 or CYP4F3. PMID 9799565, 9862787, 11368003. Closed in the default model.
- 20-COOH-LTB4 + 2 H+ + NADH → 20-oxo-LTB4 + H2O + NAD+ in the endoplasmic reticulum. MAR01134 (EC 1.2.1.3), encoded by ALDH3A2 or ALDH2 or ALDH1B1 or ALDH9A1 or ALDH7A1. PMID 9799565, 9862787, 11368003. Closed in the default model.
- 20-COOH-LTB4 + H+ + H2O → 20-trihydroxy-LTB4 in the endoplasmic reticulum. MAR01142, no gene assigned. PMID 9799565, 9862787, 11368003. Closed in the default model.
- 5-oxo-6-trans-LTB4 + H+ + NADPH ⇌ 6-trans-LTB4 + NADP+ in the cytosol. MAR01146 (EC 1.1.1.184), encoded by DHRS4 or CBR1 or CBR3. PMID 9694844.
- 5-oxo-6-trans-LTB4 + H+ + NADPH ⇌ 6-trans-LTB4 + NADP+ in the mitochondria. MAR01147 (EC 1.1.1.184), encoded by DHRS4 or CBR1 or CBR3. PMID 9694844.
- 5-oxo-6-trans-LTB4 + H+ + NADPH ⇌ 6-trans-LTB4 + NADP+ in the peroxisome. MAR01148 (EC 1.1.1.184), encoded by DHRS4 or CBR1 or CBR3. PMID 9694844.
- 5-oxo-6-trans-LTB4 + H+ + NADPH ⇌ 6,7-dihydro-5-oxo-LTB4 + NADP+ in the cytosol. MAR01149, encoded by CYP3A43 or CYP2D6 or CYP3A5 or CYP2C18 or CYP2E1 or CYP2J2 or CYP19A1 or CYP1B1 or CYP2C9 or CYP2C8 or CYP1A1 or CYP1A2 or CYP4B1 or CYP2U1 or CYP3A4 or CYP3A7 or CYP2S1 or CYP4F11 or CYP4Z1 or CYP4F12 or CYP4X1 or CYP4F8 or CYP2B6 or CYP2F1 or CYP2A13 or CYP2A7 or CYP2A6 or CYP3A7-CYP3A51P.
- 6,7-dihydro-5-oxo-LTB4 + H+ + NADPH ⇌ 6,7-dihydro-LTB4 + NADP+ in the cytosol. MAR01153 (EC 1.14.14.1), encoded by CYP3A43 or CYP2D6 or CYP3A5 or CYP2C18 or CYP2E1 or CYP2J2 or CYP19A1 or CYP1B1 or CYP2C9 or CYP2C8 or CYP1A1 or CYP1A2 or CYP4B1 or CYP2U1 or CYP3A4 or CYP3A7 or CYP2C19 or CYP2S1 or CYP4F11 or CYP4Z1 or CYP4F12 or CYP4X1 or CYP4F8 or CYP2B6 or CYP2F1 or CYP2A13 or CYP2A7 or CYP2A6 or CYP3A7-CYP3A51P. PMID 9694844.
- 5-oxo-12(R)-hydroxy-eicosa-(8E,10E,14Z)-trienoyl-CoA + AMP + PPi ⇌ 6,7-dihydro-5-oxo-LTB4 + ATP + CoA in the cytosol. MAR01157 (EC 6.2.1.3), encoded by ACSL4 or ACSBG1 or ACSL3 or ACSBG2 or SLC27A2 or ACSL1 or ACSL6 or ACSL5 or MEIKIN. PMID 9784915.
- 5-oxo-6-trans-LTB4 + H+ + NADPH ⇌ 6,7-dihydro-5-oxo-LTB4 + NADP+ in the mitochondria. MAR01150, encoded by CYP3A43 or CYP2D6 or CYP3A5 or CYP2C18 or CYP2E1 or CYP2J2 or CYP19A1 or CYP1B1 or CYP2C9 or CYP2C8 or CYP1A1 or CYP1A2 or CYP4B1 or CYP2U1 or CYP3A4 or CYP3A7 or CYP2S1 or CYP4F11 or CYP4Z1 or CYP4F12 or CYP4X1 or CYP4F8 or CYP2B6 or CYP2F1 or CYP2A13 or CYP2A7 or CYP2A6 or CYP3A7-CYP3A51P.
- 6,7-dihydro-5-oxo-LTB4 + H+ + NADPH ⇌ 6,7-dihydro-LTB4 + NADP+ in the mitochondria. MAR01154 (EC 1.14.14.1), encoded by CYP3A43 or CYP2D6 or CYP3A5 or CYP2C18 or CYP2E1 or CYP2J2 or CYP19A1 or CYP1B1 or CYP2C9 or CYP2C8 or CYP1A1 or CYP1A2 or CYP4B1 or CYP2U1 or CYP3A4 or CYP3A7 or CYP2C19 or CYP2S1 or CYP4F11 or CYP4Z1 or CYP4F12 or CYP4X1 or CYP4F8 or CYP2B6 or CYP2F1 or CYP2A13 or CYP2A7 or CYP2A6 or CYP3A7-CYP3A51P. PMID 9694844.
- 5-oxo-6-trans-LTB4 + H+ + NADPH ⇌ 6,7-dihydro-5-oxo-LTB4 + NADP+ in the endoplasmic reticulum. MAR01151, encoded by CYP3A43 or CYP2D6 or CYP3A5 or CYP2C18 or CYP2E1 or CYP2J2 or CYP19A1 or CYP1B1 or CYP2C9 or CYP2C8 or CYP1A1 or CYP1A2 or CYP4B1 or CYP2U1 or CYP3A4 or CYP3A7 or CYP2S1 or CYP4F11 or CYP4Z1 or CYP4F12 or CYP4X1 or CYP4F8 or CYP2B6 or CYP2F1 or CYP2A13 or CYP2A7 or CYP2A6 or CYP3A7-CYP3A51P.
- 6,7-dihydro-5-oxo-LTB4 + H+ + NADPH ⇌ 6,7-dihydro-LTB4 + NADP+ in the endoplasmic reticulum. MAR01155 (EC 1.14.14.1), encoded by CYP3A43 or CYP2D6 or CYP3A5 or CYP2C18 or CYP2E1 or CYP2J2 or CYP19A1 or CYP1B1 or CYP2C9 or CYP2C8 or CYP1A1 or CYP1A2 or CYP4B1 or CYP2U1 or CYP3A4 or CYP3A7 or CYP2C19 or CYP2S1 or CYP4F11 or CYP4Z1 or CYP4F12 or CYP4X1 or CYP4F8 or CYP2B6 or CYP2F1 or CYP2A13 or CYP2A7 or CYP2A6 or CYP3A7-CYP3A51P. PMID 9694844.
- 5-oxo-6-trans-LTB4 + H+ + NADPH ⇌ 6,7-dihydro-5-oxo-LTB4 + NADP+ in the peroxisome. MAR01152, encoded by CYP3A43 or CYP2D6 or CYP3A5 or CYP2C18 or CYP2E1 or CYP2J2 or CYP19A1 or CYP1B1 or CYP2C9 or CYP2C8 or CYP1A1 or CYP1A2 or CYP4B1 or CYP2U1 or CYP3A4 or CYP3A7 or CYP2S1 or CYP4F11 or CYP4Z1 or CYP4F12 or CYP4X1 or CYP4F8 or CYP2B6 or CYP2F1 or CYP2A13 or CYP2A7 or CYP2A6 or CYP3A7-CYP3A51P.
- 6,7-dihydro-5-oxo-LTB4 + H+ + NADPH ⇌ 6,7-dihydro-LTB4 + NADP+ in the peroxisome. MAR01156 (EC 1.14.14.1), encoded by CYP3A43 or CYP2D6 or CYP3A5 or CYP2C18 or CYP2E1 or CYP2J2 or CYP19A1 or CYP1B1 or CYP2C9 or CYP2C8 or CYP1A1 or CYP1A2 or CYP4B1 or CYP2U1 or CYP3A4 or CYP3A7 or CYP2C19 or CYP2S1 or CYP4F11 or CYP4Z1 or CYP4F12 or CYP4X1 or CYP4F8 or CYP2B6 or CYP2F1 or CYP2A13 or CYP2A7 or CYP2A6 or CYP3A7-CYP3A51P. PMID 9694844.
- 5-oxo-12(R)-hydroxy-eicosa-(8E,10E,14Z)-trienoyl-CoA + AMP + PPi → 6,7-dihydro-5-oxo-LTB4 + ATP + CoA in the mitochondria. MAR01158 (EC 6.2.1.3), encoded by ACSL4 or ACSBG1 or ACSL3 or ACSBG2 or SLC27A2 or ACSL1 or ACSL6 or ACSL5 or MEIKIN. PMID 9784915. Closed in the default model.
- 5-oxo-12(R)-hydroxy-eicosa-(8E,10E,14Z)-trienoyl-CoA + AMP + PPi → 6,7-dihydro-5-oxo-LTB4 + ATP + CoA in the endoplasmic reticulum. MAR01159 (EC 6.2.1.3), encoded by ACSL4 or ACSBG1 or ACSL3 or ACSBG2 or SLC27A2 or ACSL1 or ACSL6 or ACSL5 or MEIKIN. PMID 9784915. Closed in the default model.
- 5-oxo-12(R)-hydroxy-eicosa-(8E,10E,14Z)-trienoyl-CoA + AMP + PPi → 6,7-dihydro-5-oxo-LTB4 + ATP + CoA in the peroxisome. MAR01160 (EC 6.2.1.3), encoded by ACSL4 or ACSBG1 or ACSL3 or ACSBG2 or SLC27A2 or ACSL1 or ACSL6 or ACSL5 or MEIKIN. PMID 9784915. Closed in the default model.
- 5-oxo-12(R)-hydroxy-eicosa-(8E,10E,14Z)-trienoyl-CoA + O2 → 5-oxo-12(R)-hydroxy-eicosa-(2E,8E,10E,14Z)-tetraenoyl-CoA + H2O2 in the mitochondria. MAR01161 (EC 1.3.3.6), encoded by ACOX3 or ACOX1. PMID 7649996.
- 5-oxo-12(R)-hydroxy-eicosa-(2E,8E,10E,14Z)-tetraenoyl-CoA + H2O → 3(S),12(R)-dihydroxy-5-oxo-eicosa-(8E,10E,14Z)-trienoyl-CoA in the mitochondria. MAR01163 (EC 4.2.1.17), encoded by HADHA and EHHADH and ECHS1. PMID 7649996.
- 3(S),12(R)-dihydroxy-5-oxo-eicosa-(8E,10E,14Z)-trienoyl-CoA + NAD+ → 3,5-dioxo-12(R)-hydroxy-eicosa-(8E,10E,14Z)-trienoyl-CoA + H+ + NADH in the mitochondria. MAR01165 (EC 1.1.1.35, 1.1.1.211), encoded by HSD17B10 and HADHA and HADH. PMID 7649996.
- 3,5-dioxo-12(R)-hydroxy-eicosa-(8E,10E,14Z)-trienoyl-CoA + CoA → 3-oxo-10(R)-hydroxy-octadeca-(6E,8E,12Z)-trienoyl-CoA + acetyl-CoA in the mitochondria. MAR01167 (EC 2.3.1.16, 1.1.1.211), encoded by HADHA and HADHB and ACAA2. PMID 7649996.
- 3-oxo-10(R)-hydroxy-octadeca-(6E,8E,12Z)-trienoyl-CoA + H2O → 3-oxo-10(R)-hydroxy-octadeca-(6E,8E,12Z)-trienoate + CoA + H+ in the mitochondria. MAR01170 (EC 3.1.2.2), encoded by ACOT7 or ACOT2 or BAAT or ACOT4 or ACOT1 or ACOT6. PMID 11673457.
- 5-oxo-12(R)-hydroxy-eicosa-(8E,10E,14Z)-trienoyl-CoA + O2 → 5-oxo-12(R)-hydroxy-eicosa-(2E,8E,10E,14Z)-tetraenoyl-CoA + H2O2 in the peroxisome. MAR01162 (EC 1.3.3.6), encoded by ACOX3 or ACOX1. PMID 7649996.
- 5-oxo-12(R)-hydroxy-eicosa-(2E,8E,10E,14Z)-tetraenoyl-CoA + H2O → 3(S),12(R)-dihydroxy-5-oxo-eicosa-(8E,10E,14Z)-trienoyl-CoA in the peroxisome. MAR01164 (EC 4.2.1.17), encoded by HADHA and EHHADH and ECI1 and ECI2. PMID 7649996.
- 3(S),12(R)-dihydroxy-5-oxo-eicosa-(8E,10E,14Z)-trienoyl-CoA + NAD+ → 3,5-dioxo-12(R)-hydroxy-eicosa-(8E,10E,14Z)-trienoyl-CoA + H+ + NADH in the peroxisome. MAR01166 (EC 1.1.1.35, 1.1.1.211), encoded by ACAA1 and EHHADH and HSD17B4. PMID 7649996.
- 3,5-dioxo-12(R)-hydroxy-eicosa-(8E,10E,14Z)-trienoyl-CoA + CoA → 3-oxo-10(R)-hydroxy-octadeca-(6E,8E,12Z)-trienoyl-CoA + acetyl-CoA in the peroxisome. MAR01168 (EC 2.3.1.16), encoded by ACAA1 and MYO5B. PMID 7649996.
- 3-oxo-10(R)-hydroxy-octadeca-(6E,8E,12Z)-trienoyl-CoA + H2O → 3-oxo-10(R)-hydroxy-octadeca-(6E,8E,12Z)-trienoate + CoA + H+ in the peroxisome. MAR01171 (EC 3.1.2.2), encoded by ACOT7 or ACOT2 or BAAT or ACOT4 or ACOT1 or ACOT6. PMID 11673457.
- 5-oxo-(6E)-12-epi-LTB4 ⇌ 5-oxo-12-HETE in the cytosol. MAR01186, no gene assigned. PMID 1326548, 7929234.
- 5-oxo-(6E)-12-epi-LTB4 + H+ + NADPH ⇌ 6-trans-12-epi-LTB4 + NADP+ in the cytosol. MAR01190 (EC 1.1.1.184), encoded by DHRS4 or CBR1 or CBR3. PMID 9694844.
- 5-oxo-(6E)-12-epi-LTB4 + H+ + NADPH ⇌ 6-trans-12-epi-LTB4 + NADP+ in the mitochondria. MAR01191 (EC 1.1.1.184), encoded by DHRS4 or CBR1 or CBR3. PMID 9694844.
- 5-oxo-(6E)-12-epi-LTB4 + H+ + NADPH ⇌ 6-trans-12-epi-LTB4 + NADP+ in the peroxisome. MAR01192 (EC 1.1.1.184), encoded by DHRS4 or CBR1 or CBR3. PMID 9694844.
- 5-oxo-(6E)-12-epi-LTB4 + H+ + NADPH ⇌ 6,7-dihydro-5-oxo-12-epi-LTB4 + NADP+ in the cytosol. MAR01193 (EC 1.14.14.1), encoded by CYP3A43 or CYP2D6 or CYP3A5 or CYP2C18 or CYP2E1 or CYP2J2 or CYP19A1 or CYP1B1 or CYP2C9 or CYP2C8 or CYP1A1 or CYP1A2 or CYP4B1 or CYP2U1 or CYP3A4 or CYP3A7 or CYP2C19 or CYP2S1 or CYP4F11 or CYP4Z1 or CYP4F12 or CYP4X1 or CYP4F8 or CYP2B6 or CYP2F1 or CYP2A13 or CYP2A7 or CYP2A6 or CYP3A7-CYP3A51P. PMID 9694844.
- 6,7-dihydro-12-epi-LTB4 + NADP+ ⇌ 6,7-dihydro-5-oxo-12-epi-LTB4 + H+ + NADPH in the cytosol. MAR01197, no gene assigned.
- 5-oxo-12(S)-hydroxy-eicosa-(8E,10E,14Z)-trienoyl-CoA + AMP + PPi ⇌ 6,7-dihydro-5-oxo-12-epi-LTB4 + ATP + CoA in the cytosol. MAR01200 (EC 6.2.1.3), encoded by ACSL4 or ACSBG1 or ACSL3 or ACSBG2 or SLC27A2 or ACSL1 or ACSL6 or ACSL5 or MEIKIN. PMID 9784915.
- 5-oxo-(6E)-12-epi-LTB4 + H+ + NADPH ⇌ 6,7-dihydro-5-oxo-12-epi-LTB4 + NADP+ in the mitochondria. MAR01194 (EC 1.14.14.1), encoded by CYP3A43 or CYP2D6 or CYP3A5 or CYP2C18 or CYP2E1 or CYP2J2 or CYP19A1 or CYP1B1 or CYP2C9 or CYP2C8 or CYP1A1 or CYP1A2 or CYP4B1 or CYP2U1 or CYP3A4 or CYP3A7 or CYP2C19 or CYP2S1 or CYP4F11 or CYP4Z1 or CYP4F12 or CYP4X1 or CYP4F8 or CYP2B6 or CYP2F1 or CYP2A13 or CYP2A7 or CYP2A6 or CYP3A7-CYP3A51P. PMID 9694844.
- 6,7-dihydro-12-epi-LTB4 + NADP+ ⇌ 6,7-dihydro-5-oxo-12-epi-LTB4 + H+ + NADPH in the mitochondria. MAR01198, no gene assigned.
- 5-oxo-12(S)-hydroxy-eicosa-(8E,10E,14Z)-trienoyl-CoA + AMP + PPi ⇌ 6,7-dihydro-5-oxo-12-epi-LTB4 + ATP + CoA in the mitochondria. MAR01201 (EC 6.2.1.3), encoded by ACSL4 or ACSBG1 or ACSL3 or ACSBG2 or SLC27A2 or ACSL1 or ACSL6 or ACSL5 or MEIKIN. PMID 9784915.
- 5-oxo-(6E)-12-epi-LTB4 + H+ + NADPH ⇌ 6,7-dihydro-5-oxo-12-epi-LTB4 + NADP+ in the endoplasmic reticulum. MAR01195 (EC 1.14.14.1), encoded by CYP3A43 or CYP2D6 or CYP3A5 or CYP2C18 or CYP2E1 or CYP2J2 or CYP19A1 or CYP1B1 or CYP2C9 or CYP2C8 or CYP1A1 or CYP1A2 or CYP4B1 or CYP2U1 or CYP3A4 or CYP3A7 or CYP2C19 or CYP2S1 or CYP4F11 or CYP4Z1 or CYP4F12 or CYP4X1 or CYP4F8 or CYP2B6 or CYP2F1 or CYP2A13 or CYP2A7 or CYP2A6 or CYP3A7-CYP3A51P. PMID 9694844.
- 5-oxo-12(S)-hydroxy-eicosa-(8E,10E,14Z)-trienoyl-CoA + AMP + PPi ⇌ 6,7-dihydro-5-oxo-12-epi-LTB4 + ATP + CoA in the endoplasmic reticulum. MAR01202 (EC 6.2.1.3), encoded by ACSL4 or ACSBG1 or ACSL3 or ACSBG2 or SLC27A2 or ACSL1 or ACSL6 or ACSL5 or MEIKIN. PMID 9784915.
- 5-oxo-(6E)-12-epi-LTB4 + H+ + NADPH ⇌ 6,7-dihydro-5-oxo-12-epi-LTB4 + NADP+ in the peroxisome. MAR01196 (EC 1.14.14.1), encoded by CYP3A43 or CYP2D6 or CYP3A5 or CYP2C18 or CYP2E1 or CYP2J2 or CYP19A1 or CYP1B1 or CYP2C9 or CYP2C8 or CYP1A1 or CYP1A2 or CYP4B1 or CYP2U1 or CYP3A4 or CYP3A7 or CYP2C19 or CYP2S1 or CYP4F11 or CYP4Z1 or CYP4F12 or CYP4X1 or CYP4F8 or CYP2B6 or CYP2F1 or CYP2A13 or CYP2A7 or CYP2A6 or CYP3A7-CYP3A51P. PMID 9694844.
- 6,7-dihydro-12-epi-LTB4 + NADP+ ⇌ 6,7-dihydro-5-oxo-12-epi-LTB4 + H+ + NADPH in the peroxisome. MAR01199, no gene assigned.
- 5-oxo-12(S)-hydroxy-eicosa-(8E,10E,14Z)-trienoyl-CoA + AMP + PPi ⇌ 6,7-dihydro-5-oxo-12-epi-LTB4 + ATP + CoA in the peroxisome. MAR01203 (EC 6.2.1.3), encoded by ACSL4 or ACSBG1 or ACSL3 or ACSBG2 or SLC27A2 or ACSL1 or ACSL6 or ACSL5 or MEIKIN. PMID 9784915.
- 5-oxo-12(S)-hydroxy-eicosa-(8E,10E,14Z)-trienoyl-CoA + O2 → 5-oxo-12(S)-hydroxy-eicosa-(2E,8E,10E,14Z)-tetraenoyl-CoA + H2O2 in the mitochondria. MAR01204 (EC 1.3.3.6), encoded by ACOX3 or ACOX1. PMID 7649996.
- 5-oxo-12(S)-hydroxy-eicosa-(2E,8E,10E,14Z)-tetraenoyl-CoA + H2O → 3(S),12(S)-dihydroxy-5-oxo-eicosa-(8E,10E,14Z)-trienoyl-CoA in the mitochondria. MAR01206 (EC 4.2.1.17), encoded by HADHA and EHHADH and ECHS1. PMID 7649996.
- 3(S),12(S)-dihydroxy-5-oxo-eicosa-(8E,10E,14Z)-trienoyl-CoA + NAD+ → 3,5-dioxo-12(S)-hydroxy-eicosa-(8E,10E,14Z)-trienoyl-CoA + H+ + NADH in the mitochondria. MAR01208 (EC 1.1.1.35, 1.1.1.211), encoded by HSD17B10 and HADHA and HADH. PMID 7649996.
- 3,5-dioxo-12(S)-hydroxy-eicosa-(8E,10E,14Z)-trienoyl-CoA + CoA → 3-oxo-10(S)-hydroxy-octadeca-(6E,8E,12Z)-trienoyl-CoA + acetyl-CoA in the mitochondria. MAR01210 (EC 2.3.1.16, 1.1.1.211), encoded by HADHA and HADHB and ACAA2. PMID 7649996.
- 3-oxo-10(S)-hydroxy-octadeca-(6E,8E,12Z)-trienoyl-CoA + H2O → 3-oxo-10(S)-hydroxy-octadeca-(6E,8E,12Z)-trienoate + CoA + H+ in the mitochondria. MAR01212 (EC 3.1.2.2), encoded by ACOT7 or ACOT2 or BAAT or ACOT4 or ACOT1 or ACOT6. PMID 11673457.
- 5-oxo-12(S)-hydroxy-eicosa-(8E,10E,14Z)-trienoyl-CoA + O2 → 5-oxo-12(S)-hydroxy-eicosa-(2E,8E,10E,14Z)-tetraenoyl-CoA + H2O2 in the peroxisome. MAR01205 (EC 1.3.3.6), encoded by ACOX3 or ACOX1. PMID 7649996.
- 5-oxo-12(S)-hydroxy-eicosa-(2E,8E,10E,14Z)-tetraenoyl-CoA + H2O → 3(S),12(S)-dihydroxy-5-oxo-eicosa-(8E,10E,14Z)-trienoyl-CoA in the peroxisome. MAR01207 (EC 4.2.1.17), encoded by HADHA and EHHADH and ECI1 and ECI2. PMID 7649996.
- 3(S),12(S)-dihydroxy-5-oxo-eicosa-(8E,10E,14Z)-trienoyl-CoA + NAD+ → 3,5-dioxo-12(S)-hydroxy-eicosa-(8E,10E,14Z)-trienoyl-CoA + H+ + NADH in the peroxisome. MAR01209 (EC 1.1.1.35, 1.1.1.211), encoded by ACAA1 and EHHADH and HSD17B4. PMID 7649996.
- 3,5-dioxo-12(S)-hydroxy-eicosa-(8E,10E,14Z)-trienoyl-CoA + CoA → 3-oxo-10(S)-hydroxy-octadeca-(6E,8E,12Z)-trienoyl-CoA + acetyl-CoA in the peroxisome. MAR01211 (EC 2.3.1.16), encoded by ACAA1 and MYO5B. PMID 7649996.
- 3-oxo-10(S)-hydroxy-octadeca-(6E,8E,12Z)-trienoyl-CoA + H2O → 3-oxo-10(S)-hydroxy-octadeca-(6E,8E,12Z)-trienoate + CoA + H+ in the peroxisome. MAR01213 (EC 3.1.2.2), encoded by ACOT7 or ACOT2 or BAAT or ACOT4 or ACOT1 or ACOT6. PMID 11673457.
- 20-COOH-10,11-dihydro-LTB4 + NADP+ → 20-COOH-LTB4 + H+ + NADPH in the mitochondria. MAR01245 (EC 1.1.1.184), encoded by DHRS4 or CBR1 or CBR3. PMID 9862787, 8847485.
- 20-COOH-LTB4 + 2 H+ + NADH → 20-oxo-LTB4 + H2O + NAD+ in the mitochondria. MAR01133 (EC 1.2.1.3), encoded by ALDH3A2 or ALDH2 or ALDH1B1 or ALDH9A1 or ALDH7A1. PMID 9799565, 9862787, 11368003. Closed in the default model.
- 20-COOH-LTB4 + CoA + FAD + H2O + NAD+ → 18-COOH-LTB4 + acetyl-CoA + FADH2 + H+ + NADH in the mitochondria. MAR01247, no gene assigned.
- 20-COOH-LTB4 + ATP + CoA ⇌ 20-CoA-20-oxo-LTB4 + AMP + PPi in the mitochondria. MAR01249 (EC 6.2.1.3), encoded by ACSL4 or ACSBG1 or ACSL3 or ACSBG2 or SLC27A2 or ACSL1 or ACSL6 or ACSL5 or MEIKIN. PMID 9784915.
- 20-CoA-20-oxo-LTB4 + O2 → (18E)-20-oxo-20-CoA-LTB4 + H2O2 in the mitochondria. MAR01253 (EC 1.3.3.6), encoded by ACOX3 or ACOX1. PMID 12054595.
- (18E)-20-oxo-20-CoA-LTB4 + H2O → 20-CoA-20-oxo-18r-hydroxy-LTB4 in the mitochondria. MAR01255 (EC 4.2.1.17), encoded by HADHA and EHHADH and ECHS1. PMID 12054595.
- 20-CoA-20-oxo-18r-hydroxy-LTB4 + NAD+ → 18,20-dioxo-20-CoA-LTB4 + H+ + NADH in the mitochondria. MAR01257 (EC 1.1.1.35, 1.1.1.211), encoded by HSD17B10 and HADHA and HADH. PMID 12054595.
- 18,20-dioxo-20-CoA-LTB4 + CoA → 18-CoA-18-oxo-dinor-LTB4 + acetyl-CoA in the mitochondria. MAR01259 (EC 2.3.1.16, 1.1.1.211), encoded by HADHA and HADHB and ACAA2. PMID 12054595.
- 18-CoA-18-oxo-dinor-LTB4 + H2O → CoA + H+ + omega-carboxy-trinor-LTB4 in the mitochondria. MAR01261 (EC 3.1.2.2), encoded by ACOT7 or ACOT2 or BAAT or ACOT4 or ACOT1 or ACOT6. PMID 11673457.
- 20-COOH-10,11-dihydro-LTB4 + NADP+ → 20-COOH-LTB4 + H+ + NADPH in the peroxisome. MAR01246 (EC 1.1.1.184), encoded by DHRS4 or CBR1 or CBR3. PMID 9862787, 8847485.
- 20-COOH-LTB4 + ATP + CoA ⇌ 20-CoA-20-oxo-LTB4 + AMP + PPi in the peroxisome. MAR01251 (EC 6.2.1.3), encoded by ACSL4 or ACSBG1 or ACSL3 or ACSBG2 or SLC27A2 or ACSL1 or ACSL6 or ACSL5 or MEIKIN. PMID 9784915.
- 20-CoA-20-oxo-LTB4 + O2 → (18E)-20-oxo-20-CoA-LTB4 + H2O2 in the peroxisome. MAR01254 (EC 1.3.3.6), encoded by ACOX3 or ACOX1. PMID 12054595.
- (18E)-20-oxo-20-CoA-LTB4 + H2O → 20-CoA-20-oxo-18r-hydroxy-LTB4 in the peroxisome. MAR01256 (EC 4.2.1.17), encoded by HADHA and EHHADH and ECI1 and ECI2. PMID 12054595.
- 20-CoA-20-oxo-18r-hydroxy-LTB4 + NAD+ → 18,20-dioxo-20-CoA-LTB4 + H+ + NADH in the peroxisome. MAR01258 (EC 1.1.1.35, 1.1.1.211), encoded by ACAA1 and EHHADH and HSD17B4. PMID 12054595.
- 18,20-dioxo-20-CoA-LTB4 + CoA → 18-CoA-18-oxo-dinor-LTB4 + acetyl-CoA in the peroxisome. MAR01260 (EC 2.3.1.16), encoded by ACAA1 and MYO5B. PMID 12054595.
- 18-CoA-18-oxo-dinor-LTB4 + H2O → CoA + H+ + omega-carboxy-trinor-LTB4 in the peroxisome. MAR01262 (EC 3.1.2.2), encoded by ACOT7 or ACOT2 or BAAT or ACOT4 or ACOT1 or ACOT6. PMID 11673457.
- 20-COOH-LTB4 + ATP + CoA → 20-CoA-20-oxo-LTB4 + AMP + PPi in the endoplasmic reticulum. MAR01250 (EC 6.2.1.3), encoded by ACSL4 or ACSBG1 or ACSL3 or ACSBG2 or SLC27A2 or ACSL1 or ACSL6 or ACSL5 or MEIKIN. PMID 9784915. Closed in the default model.
- 10,11-dihydro-LTB4-CoA + AMP + PPi → 10,11-dihydro-LTB4 + ATP + CoA in the endoplasmic reticulum. MAR01265 (EC 6.2.1.3), encoded by ACSL4 or ACSBG1 or ACSL3 or ACSBG2 or SLC27A2 or ACSL1 or ACSL6 or ACSL5 or MEIKIN. PMID 9784915. Closed in the default model.
- 10,11-dihydro-LTB4 + H+ + NADPH + O2 → 20-OH-10,11-dihydro-LTB4 + H2O + NADP+ in the endoplasmic reticulum. MAR01235 (EC 1.14.13.30), encoded by CYP4F11 or CYP4F22 or CYP4F2 or CYP4F8 or CYP4F3. PMID 9862787, 8244977. Closed in the default model.
- 20-OH-10,11-dihydro-LTB4 + H+ + NADPH + O2 → 10,11-dihydro-20-dihydroxy-LTB4 + H2O + NADP+ in the endoplasmic reticulum. MAR01237 (EC 1.14.13.30), encoded by CYP4F11 or CYP4F22 or CYP4F2 or CYP4F8 or CYP4F3. PMID 9862787, 8244977.
- 10,11-dihydro-20-dihydroxy-LTB4 + H+ + NADPH + O2 → 10,11-dihydro-20-trihydroxy-LTB4 + H2O + NADP+ in the endoplasmic reticulum. MAR01239 (EC 1.14.13.30), encoded by CYP4F11 or CYP4F22 or CYP4F2 or CYP4F8 or CYP4F3. PMID 9862787, 8244977.
- 10,11-dihydro-LTB4-CoA + O2 → 5(S),12(R)-dihydroxy-eicosa-2,8-trans-6,14-cis-tetraenoyl-CoA + H2O2 in the mitochondria. MAR01270 (EC 1.3.3.6), encoded by ACOX3 or ACOX1. PMID 11368003, 9862787.
- 5(S),12(R)-dihydroxy-eicosa-2,8-trans-6,14-cis-tetraenoyl-CoA + H2O → 3(S),5(S),12(R)-trihydroxy-eicosa-8-trans-6,14-cis-trienoyl-CoA in the mitochondria. MAR01272 (EC 4.2.1.17), encoded by HADHA and EHHADH and ECHS1. PMID 11368003, 9862787.
- 3(S),5(S),12(R)-trihydroxy-eicosa-8-trans-6,14-cis-trienoyl-CoA + NAD+ → 3-oxo-5(S),12(R)-dihydroxy-eicosa-8-trans-6,14-cis-trienoyl-CoA + H+ + NADH in the mitochondria. MAR01274 (EC 1.1.1.35, 1.1.1.211), encoded by HSD17B10 and HADHA and HADH. PMID 11368003, 9862787.
- 3-oxo-5(S),12(R)-dihydroxy-eicosa-8-trans-6,14-cis-trienoyl-CoA + CoA → 3(S),10(R)-OH-octadeca-6-trans-4,12-cis-trienoyl-CoA + acetyl-CoA in the mitochondria. MAR01276 (EC 2.3.1.16, 1.1.1.211), encoded by HADHA and HADHB and ACAA2. PMID 9862787, 11368003.
- 3(S),10(R)-OH-octadeca-6-trans-4,12-cis-trienoyl-CoA + H2O → 3(S),10(R)-OH-octadeca-6-trans-4,12-cis-trienoate + CoA + H+ in the mitochondria. MAR01278 (EC 3.1.2.2), encoded by ACOT7 or ACOT2 or BAAT or ACOT4 or ACOT1 or ACOT6. PMID 11673457.
- 10,11-dihydro-LTB4-CoA + O2 → 5(S),12(R)-dihydroxy-eicosa-2,8-trans-6,14-cis-tetraenoyl-CoA + H2O2 in the peroxisome. MAR01271 (EC 1.3.3.6), encoded by ACOX3 or ACOX1. PMID 11368003, 9862787.
- 5(S),12(R)-dihydroxy-eicosa-2,8-trans-6,14-cis-tetraenoyl-CoA + H2O → 3(S),5(S),12(R)-trihydroxy-eicosa-8-trans-6,14-cis-trienoyl-CoA in the peroxisome. MAR01273 (EC 4.2.1.17), encoded by HADHA and EHHADH and ECI1 and ECI2. PMID 11368003, 9862787.
- 3(S),5(S),12(R)-trihydroxy-eicosa-8-trans-6,14-cis-trienoyl-CoA + NAD+ → 3-oxo-5(S),12(R)-dihydroxy-eicosa-8-trans-6,14-cis-trienoyl-CoA + H+ + NADH in the peroxisome. MAR01275 (EC 1.1.1.35, 1.1.1.211), encoded by ACAA1 and EHHADH and HSD17B4. PMID 11368003, 9862787.
- 3-oxo-5(S),12(R)-dihydroxy-eicosa-8-trans-6,14-cis-trienoyl-CoA + CoA → 3(S),10(R)-OH-octadeca-6-trans-4,12-cis-trienoyl-CoA + acetyl-CoA in the peroxisome. MAR01277 (EC 2.3.1.16), encoded by ACAA1 and MYO5B. PMID 9862787, 11368003.
- 3(S),10(R)-OH-octadeca-6-trans-4,12-cis-trienoyl-CoA + H2O → 3(S),10(R)-OH-octadeca-6-trans-4,12-cis-trienoate + CoA + H+ in the peroxisome. MAR01279 (EC 3.1.2.2), encoded by ACOT7 or ACOT2 or BAAT or ACOT4 or ACOT1 or ACOT6. PMID 11673457.
- 10,11-dihydro-12-epi-LTB4 → 10,11-dihydro-LTB4 in the cytosol. MAR01285, no gene assigned. PMID 9862787, 8244977. Closed in the default model.
- H+ + leukotriene E4 + NADPH + O2 → 20-hydroxy-LTE4 + H2O + NADP+ in the peroxisome. MAR01287 (EC 1.14.13.34), no gene assigned. PMID 12054595.
- 20-hydroxy-LTE4 + NAD+ → 20-oxo-LTE4 + H+ + NADH in the peroxisome. MAR01288 (EC 1.1.1.1), encoded by ADHFE1 or ADH6 or ADH1A or ADH7 or ADH1B or ADH5 or ADH4 or ADH1C. PMID 12054595.
- 20-oxo-LTE4 + H2O + NAD+ → 20-COOH-LTE4 + 2 H+ + NADH in the peroxisome. MAR01289 (EC 1.2.1.3), encoded by ALDH3A2 or ALDH2 or ALDH1B1 or ALDH9A1 or ALDH7A1. PMID 12054595.
- 20-COOH-LTE4-CoA + AMP + PPi ⇌ 20-COOH-LTE4 + ATP + CoA in the peroxisome. MAR01290 (EC 6.2.1.3), encoded by ACSL4 or ACSBG1 or ACSL3 or ACSBG2 or SLC27A2 or ACSL1 or ACSL6 or ACSL5 or MEIKIN. PMID 9784915.
- 20-COOH-LTE4-CoA + O2 → (18E)-20-oxo-20-CoA-LTE4 + H2O2 in the peroxisome. MAR01291 (EC 1.3.3.6), encoded by ACOX3 or ACOX1. PMID 12054595.
- (18E)-20-oxo-20-CoA-LTE4 + H2O → 18(R)-hydroxy-20-oxo-20-CoA-LTE4 in the peroxisome. MAR01292 (EC 4.2.1.17), encoded by HADHA and EHHADH and ECI1 and ECI2. PMID 12054595.
- 18(R)-hydroxy-20-oxo-20-CoA-LTE4 + NAD+ → 20-COOH-18-oxo-LTE4-CoA + H+ + NADH in the peroxisome. MAR01293 (EC 1.1.1.35, 1.1.1.211), encoded by ACAA1 and EHHADH and HSD17B4. PMID 12054595, 12054595.
- 20-COOH-18-oxo-LTE4-CoA + CoA → acetyl-CoA + omega-COOH-dinor-LTE4-CoA in the peroxisome. MAR01294 (EC 2.3.1.16), encoded by ACAA1 and MYO5B. PMID 12054595.
- 18-COOH-LTE4 + CoA + H+ ⇌ H2O + omega-COOH-dinor-LTE4-CoA in the peroxisome. MAR01295 (EC 3.1.2.2), encoded by ACOT7 or ACOT2 or BAAT or ACOT4 or ACOT1 or ACOT6. PMID 11673457.
- O2 + omega-COOH-dinor-LTE4-CoA → 18-COOH-(16E)-dinor-LTE5-CoA + H2O2 in the peroxisome. MAR01296 (EC 1.3.3.6), encoded by ACAA1 or ACOX3 or ACOX1 or ACOX2. PMID 12054595.
- 18-COOH-(15E)-dinor-LTE4-CoA + NADP+ ⇌ 18-COOH-(16E)-dinor-LTE5-CoA + H+ + NADPH in the peroxisome. MAR01297 (EC 1.3.1.34), encoded by DECR1 or DECR2. PMID 12054595.
- 16e-18-oxo-18-CoA-dinor-LTE4 ⇌ 18-COOH-(15E)-dinor-LTE4-CoA in the peroxisome. MAR01298 (EC 5.3.3.8), encoded by HADHA and EHHADH and ECI1 and ECI2. PMID 12054595.
- 16e-18-oxo-18-CoA-dinor-LTE4 + H2O → 16(S)-hydroxy-18-oxo-18-CoA-LTE4 in the peroxisome. MAR01299 (EC 4.2.1.17), encoded by HADHA and EHHADH and ECI1 and ECI2. PMID 12054595.
- 16(S)-hydroxy-18-oxo-18-CoA-LTE4 + NAD+ → 16,18-oxo-18-CoA-dinor-LTE4 + H+ + NADH in the peroxisome. MAR01300 (EC 1.1.1.35, 1.1.1.211), encoded by ACAA1 and EHHADH and HSD17B4. PMID 12054595, 12054595.
- 16e-18-oxo-18-CoA-dinor-LTE4 + CoA + H2O → acetyl-CoA + 5 H+ + omega-COOH-tetranor-LTE3-CoA in the peroxisome. MAR01301 (EC 2.3.1.16), encoded by ACAA1 and MYO5B.
- 3 H+ + O2 + omega-COOH-tetranor-LTE3-CoA → (13E)-tetranor-16-oxo-16-CoA-LTE4 + H2O2 in the peroxisome. MAR01303 (EC 1.3.3.6), encoded by ACOX3 or ACOX1.
- (13E)-tetranor-16-oxo-16-CoA-LTE4 + H2O → (13E)-tetranor-16-carboxy-LTE4 + CoA + H+ in the peroxisome. MAR01304 (EC 3.1.2.2), encoded by ACOT7 or ACOT2 or BAAT or ACOT4 or ACOT1 or ACOT6. PMID 11673457.

Genes: LTA4H, RNPEP, LTC4S, GGT5, GGT1, GGTLC2, GGT7, GGT2P, GGTLC1, GGT6, DPEP1, DPEP3, DPEP2, ZDHHC6, HHAT, LPCAT2, NAT14, SH3GLB1, ZDHHC8, PNPLA3, NAA10, PORCN, ZDHHC15, PLA2G15, ZDHHC2, YKT6, NAT9, NAA40, LPCAT3, NAA50, NAA60, LPGAT1, MBOAT7, PLAAT2, NAT10, ZDHHC4, ESCO1, MBOAT2, NAT8, LIPT1, LPCAT1, ZDHHC7, ZDHHC5, ZDHHC1, ZDHHC12, ZDHHC3, ZDHHC19, NAT16, ZDHHC16, ESCO2, MBOAT1, LCLAT1, NAA20, ZDHHC24, ZDHHC14, ZDHHC21, LPCAT4, ZDHHC13, ZDHHC22, MBOAT4, ZDHHC20, DGAT2L6, ZDHHC23, SATL1, ZDHHC17, ZDHHC9, ZDHHC11, GLYATL3, ZDHHC18, ZDHHC11B, NAA80, ALOX5, ALOX12, HPGD, HSD17B14, HSD3B7, DHRS2, HTATIP2, RDH10, MDH1B, RDH12, CBR4, CTBP1, RDH13, BDH2, HSD11B1L, SDR9C7, SDR16C5, HSD11B2, SDR42E2, SDR42E1, WWOX, AKR1C1, ADH5, AKR1B10, HSD17B11, AKR1C4, HSD17B8, AKR1B15, RDH14, DHRS4, CBR1, CBR3, CYP4F11, CYP4F22, CYP4F2, CYP4F8, CYP4F3, MGST1, GSTO2, GSTP1, MGST2, GSTT2, GSTZ1, GSTT2B, GSTM1, GSTM5, GSTM3, MGST3, PTGES, GSTO1, HPGDS, GSTM4, GSTA4, GSTA3, GSTA5, GSTK1, GSTM2, GSTA1, GSTA2, ADHFE1, ADH6, ADH1A, ADH7, ADH1B, ADH4, ADH1C, ALDH3A2, ALDH2, ALDH1B1, ALDH9A1, ALDH7A1, CYP3A43, CYP2D6, CYP3A5, CYP2C18, CYP2E1, CYP2J2, CYP19A1, CYP1B1, CYP2C9, CYP2C8, CYP1A1, CYP1A2, CYP4B1, CYP2U1, CYP3A4, CYP3A7, CYP2S1, CYP4Z1, CYP4F12, CYP4X1, CYP2B6, CYP2F1, CYP2A13, CYP2A7, CYP2A6, CYP3A7-CYP3A51P, CYP2C19, ACSL4, ACSBG1, ACSL3, ACSBG2, SLC27A2, ACSL1, ACSL6, ACSL5, MEIKIN, ACOX3, ACOX1, HADHA, EHHADH, ECHS1, ECI1, ECI2, HSD17B10, HADH, ACAA1, HSD17B4, HADHB, ACAA2, MYO5B, ACOT7, ACOT2, BAAT, ACOT4, ACOT1, ACOT6, PTGR1, HSD17B12, TECRL, ACOX2, DECR1, DECR2, GGTLC3

Subsystem: Leukotriene metabolism